One subsystem of Path2Models BMID000000142741, a genome-scale metabolic model of Neisseria meningitidis serogroup B (strain M04-240196): 43 reactions and 13 genes.
The model assigns no subsystems; reactions are grouped by the KEGG pathway of their KEGG reaction, so a group may be only a fragment of its pathway. Arrows are two-way because the pipeline did not curate directions.

1. R07765, EC 1.3.1.93
   H(+) + NADH(2-) + (2E)-Octadecenoyl-[acp] <=> Octadecanoyl-[acyl-carrier protein] + NAD(+)  (intracellular)
   Genes: NMBM04240196_0344

2. Hexadecanoyl-[acyl-carrier protein]:malonyl-CoA C-acyltransferase(decarboxylating, oxoacyl- and enoyl-reducing), EC 1.3.1.9, 2.3.1.86
   H(+) + NADH(2-) + trans-Hexadec-2-enoyl-[acp] <=> NAD(+) + palmitoyl-[acyl-carrier protein]  (intracellular)
   Genes: NMBM04240196_0344

3. R07762, EC 2.3.1.179, 2.3.1.199, 2.3.1.41
   CO(2) + 3-Oxostearoyl-[acp] + holo-[acyl-carrier protein] <=> carboxyacetyl-[acyl-carrier protein] + palmitoyl-[acyl-carrier protein]  (intracellular)
   Genes: NMBM04240196_0228 or NMBM04240196_0532

4. Hexadecanoyl-[acyl-carrier protein:malonyl-CoA C-acyltransferase(decarboxylating, oxoacyl- and enoyl-reducing and thioester-hydrolysing), EC 1.3.1.10, 2.3.1.85
   H(+) + trans-Hexadec-2-enoyl-[acp] + NADPH <=> NADP(+) + palmitoyl-[acyl-carrier protein]  (intracellular)
   Genes: NMBM04240196_0344

5. R07763, EC 1.1.1.100
   H(+) + 3-Oxostearoyl-[acp] + NADPH <=> 3-Hydroxyoctadecanoyl-[acp] + NADP(+)  (intracellular)
   Genes: NMBM04240196_1857

6. R07764, EC 4.2.1.134
   H2O + (2E)-Octadecenoyl-[acp] <=> 3-Hydroxyoctadecanoyl-[acp]  (intracellular)
   Genes: NMBM04240196_0186

7. (3R)-3-Hydroxypalmitoyl-[acyl-carrier-protein]:NADP+ oxidoreductase, EC 1.1.1.100, 2.3.1.85, 2.3.1.86
   H(+) + 3-oxopalmitoyl-[acyl-carrier protein] + NADPH <=> (3R)-3-Hydroxypalmitoyl-[acyl-carrier protein] + NADP(+)  (intracellular)
   Genes: NMBM04240196_1857

8. (3R)-3-Hydroxypalmitoyl-[acyl-carrier-protein] hydro-lyase, EC 2.3.1.85, 2.3.1.86, 4.2.1.59, 4.2.1.61
   H2O + trans-Hexadec-2-enoyl-[acp] <=> (3R)-3-Hydroxypalmitoyl-[acyl-carrier protein]  (intracellular)
   Genes: NMBM04240196_0186

9. (3R)-3-Hydroxytetradecanoyl-[acyl-carrier-protein]:NADP+ oxidoreductase, EC 1.1.1.100, 2.3.1.85, 2.3.1.86
   H(+) + 3-Oxotetradecanoyl-[acp] + NADPH <=> (3R)-3-Hydroxytetradecanoyl-[acyl-carrier protein] + NADP(+)  (intracellular)
   Genes: NMBM04240196_1857

10. (3R)-3-Hydroxypalmitoyl-[acyl-carrier-protein] hydro-lyase, EC 2.3.1.85, 2.3.1.86, 4.2.1.59, 4.2.1.61
   H2O + trans-Tetradec-2-enoyl-[acp] <=> (3R)-3-Hydroxytetradecanoyl-[acyl-carrier protein]  (intracellular)
   Genes: NMBM04240196_0186

11. (3R)-3-Hydroxydodecanoyl-[acyl-carrier-protein]:NADP+ oxidoreductase, EC 1.1.1.100, 2.3.1.85, 2.3.1.86
   H(+) + 3-Oxododecanoyl-[acp] + NADPH <=> (R)-3-Hydroxydodecanoyl-[acp] + NADP(+)  (intracellular)
   Genes: NMBM04240196_1857

12. (3R)-3-Hydroxybutanoyl-[acyl-carrier-protein] hydro-lyase, EC 2.3.1.85, 2.3.1.86, 4.2.1.58, 4.2.1.59, 4.2.1.60, 4.2.1.61
   H2O + trans-Dodec-2-enoyl-[acp] <=> (R)-3-Hydroxydodecanoyl-[acp]  (intracellular)
   Genes: NMBM04240196_0186

13. (3R)-3-Hydroxydecanoyl-[acyl-carrier-protein]:NADP+ oxidoreductase, EC 1.1.1.100, 2.3.1.85, 2.3.1.86
   H(+) + 3-Oxodecanoyl-[acp] + NADPH <=> (3R)-3-Hydroxydecanoyl-[acyl-carrier protein] + NADP(+)  (intracellular)
   Genes: NMBM04240196_1857

14. (3R)-3-Hydroxybutanoyl-[acyl-carrier-protein] hydro-lyase, EC 2.3.1.85, 2.3.1.86, 4.2.1.58, 4.2.1.59, 4.2.1.60, 4.2.1.61
   H2O + trans-Dec-2-enoyl-[acp] <=> (3R)-3-Hydroxydecanoyl-[acyl-carrier protein]  (intracellular)
   Genes: NMBM04240196_0186

15. (3R)-3-Hydroxyoctanoyl-[acyl-carrier-protein]:NADP+ oxidoreductase, EC 1.1.1.100, 2.3.1.85, 2.3.1.86
   H(+) + 3-Oxooctanoyl-[acp] + NADPH <=> (3R)-3-Hydroxyoctanoyl-[acyl-carrier protein] + NADP(+)  (intracellular)
   Genes: NMBM04240196_1857

16. (3R)-3-Hydroxybutanoyl-[acyl-carrier-protein] hydro-lyase, EC 2.3.1.85, 2.3.1.86, 4.2.1.58, 4.2.1.59, 4.2.1.61
   H2O + trans-Oct-2-enoyl-[acp] <=> (3R)-3-Hydroxyoctanoyl-[acyl-carrier protein]  (intracellular)
   Genes: NMBM04240196_0186

17. (3R)-3-Hydroxyhexanoyl-[acyl-carrier-protein]:NADP+ oxidoreductase, EC 1.1.1.100, 2.3.1.85, 2.3.1.86
   H(+) + 3-Oxohexanoyl-[acp] + NADPH <=> (R)-3-Hydroxyhexanoyl-[acp] + NADP(+)  (intracellular)
   Genes: NMBM04240196_1857

18. (3R)-3-Hydroxybutanoyl-[acyl-carrier-protein] hydro-lyase, EC 2.3.1.85, 2.3.1.86, 4.2.1.58, 4.2.1.59
   H2O + trans-Hex-2-enoyl-[acp] <=> (R)-3-Hydroxyhexanoyl-[acp]  (intracellular)
   Genes: NMBM04240196_0186

19. (3R)-3-Hydroxybutanoyl-[acyl-carrier protein]:NADP+ oxidoreductase, EC 1.1.1.100, 2.3.1.85, 2.3.1.86
   H(+) + acetoacetyl-[acyl-carrier protein] + NADPH <=> NADP(+) + (3R)-3-Hydroxybutanoyl-[acyl-carrier protein]  (intracellular)
   Genes: NMBM04240196_1857

20. (3R)-3-Hydroxybutanoyl-[acyl-carrier-protein] hydro-lyase, EC 4.2.1.58, 4.2.1.59
   H2O + But-2-enoyl-[acyl-carrier protein] <=> (3R)-3-Hydroxybutanoyl-[acyl-carrier protein]  (intracellular)
   Genes: NMBM04240196_0186

21. Tetradecanoyl-[acyl-carrier protein]:malonyl-CoA C-acyltransferase(decarboxylating, oxoacyl- and enoyl-reducing and thioester-hydrolysing), EC 1.3.1.10, 2.3.1.85
   H(+) + trans-Tetradec-2-enoyl-[acp] + NADPH <=> NADP(+) + myristoyl-[acyl-carrier protein]  (intracellular)
   Genes: NMBM04240196_0344

22. Tetradecanoyl-[acyl-carrier protein]:malonyl-[acyl-carrier-protein] C-acyltransferase (decarboxylating), EC 2.3.1.179, 2.3.1.180, 2.3.1.41, 2.3.1.85, 2.3.1.86
   CO(2) + 3-oxopalmitoyl-[acyl-carrier protein] + holo-[acyl-carrier protein] <=> carboxyacetyl-[acyl-carrier protein] + myristoyl-[acyl-carrier protein]  (intracellular)
   Genes: NMBM04240196_0228 or NMBM04240196_0532

23. Acyl-[acyl-carrier-protein]:malonyl-[acyl-carrier-protein] C-acyltransferase (decarboxylating), EC 2.3.1.179, 2.3.1.180, 2.3.1.41, 2.3.1.85, 2.3.1.86
   acetyl-[acyl-carrier protein] + carboxyacetyl-[acyl-carrier protein] <=> acetoacetyl-[acyl-carrier protein] + CO(2) + holo-[acyl-carrier protein]  (intracellular)
   Genes: NMBM04240196_1852 or NMBM04240196_0228 or NMBM04240196_0532

24. acetyl-CoA:[acyl-carrier-protein] S-acetyltransferase, EC 2.3.1.179, 2.3.1.180, 2.3.1.38, 2.3.1.41, 2.3.1.85, 2.3.1.86
   CoA + acetyl-[acyl-carrier protein] <=> acetyl-CoA(4-) + holo-[acyl-carrier protein]  (intracellular)
   Genes: NMBM04240196_1852

25. dodecanoyl-[acyl-carrier-protein]:malonyl-[acyl-carrier-protein] C-acyltransferase (decarboxylating), EC 2.3.1.179, 2.3.1.180, 2.3.1.41, 2.3.1.85, 2.3.1.86
   CO(2) + 3-Oxotetradecanoyl-[acp] + holo-[acyl-carrier protein] <=> carboxyacetyl-[acyl-carrier protein] + a dodecanoyl-[acp]  (intracellular)
   Genes: NMBM04240196_0228 or NMBM04240196_0532

26. Dodecanoyl-[acyl-carrier protein]:malonyl-CoA C-acyltransferase(decarboxylating, oxoacyl- and enoyl-reducing), EC 1.3.1.9, 2.3.1.86
   H(+) + NADH(2-) + trans-Dodec-2-enoyl-[acp] <=> a dodecanoyl-[acp] + NAD(+)  (intracellular)
   Genes: NMBM04240196_0344

27. Dodecanoyl-[acyl-carrier protein]: malonyl-CoA C-acyltransferase(decarboxylating, oxoacyl- and enoyl-reducing and thioester-hydrolysing), EC 1.3.1.10, 2.3.1.85
   H(+) + trans-Dodec-2-enoyl-[acp] + NADPH <=> NADP(+) + a dodecanoyl-[acp]  (intracellular)
   Genes: NMBM04240196_0344

28. Decanoyl-[acyl-carrier protein]:malonyl-CoA C-acyltransferase(decarboxylating, oxoacyl- and enoyl-reducing and thioester-hydrolysing), EC 1.3.1.10, 2.3.1.85
   H(+) + trans-Dec-2-enoyl-[acp] + NADPH <=> decanoyl-[acyl-carrier protein] + NADP(+)  (intracellular)
   Genes: NMBM04240196_0344

29. Decanoyl-[acyl-carrier protein]:malonyl-[acyl-carrier-protein] C-acyltransferase (decarboxylating), EC 2.3.1.179, 2.3.1.180, 2.3.1.41, 2.3.1.85, 2.3.1.86
   CO(2) + 3-Oxododecanoyl-[acp] + holo-[acyl-carrier protein] <=> decanoyl-[acyl-carrier protein] + carboxyacetyl-[acyl-carrier protein]  (intracellular)
   Genes: NMBM04240196_0228 or NMBM04240196_0532

30. Decanoyl-[acyl-carrier protein]:malonyl-CoA C-acyltransferase(decarboxylating, oxoacyl- and enoyl-reducing), EC 1.3.1.9, 2.3.1.86
   H(+) + NADH(2-) + trans-Dec-2-enoyl-[acp] <=> decanoyl-[acyl-carrier protein] + NAD(+)  (intracellular)
   Genes: NMBM04240196_0344

31. Tetradecanoyl-[acyl-carrier protein]:malonyl-CoA C-acyltransferase(decarboxylating, oxoacyl- and enoyl-reducing), EC 1.3.1.9, 2.3.1.86
   H(+) + NADH(2-) + trans-Tetradec-2-enoyl-[acp] <=> myristoyl-[acyl-carrier protein] + NAD(+)  (intracellular)
   Genes: NMBM04240196_0344

32. Octanoyl-[acyl-carrier protein]:malonyl-CoA C-acyltransferase(decarboxylating, oxoacyl- and enoyl-reducing), EC 1.3.1.9, 2.3.1.86
   H(+) + NADH(2-) + trans-Oct-2-enoyl-[acp] <=> NAD(+) + octanoyl-[acyl-carrier protein]  (intracellular)
   Genes: NMBM04240196_0344

33. Hexanoyl-[acyl-carrier protein]:malonyl-CoA C-acyltransferase(decarboxylating, oxoacyl- and enoyl-reducing), EC 1.3.1.9, 2.3.1.86
   H(+) + NADH(2-) + trans-Hex-2-enoyl-[acp] <=> Hexanoyl-[acp] + NAD(+)  (intracellular)
   Genes: NMBM04240196_0344

34. hexanoyl-[acyl-carrier protein]:malonyl-[acyl-carrier-protein] C-acyltransferase (decarboxylating), EC 2.3.1.179, 2.3.1.180, 2.3.1.41, 2.3.1.85, 2.3.1.86
   CO(2) + 3-Oxooctanoyl-[acp] + holo-[acyl-carrier protein] <=> carboxyacetyl-[acyl-carrier protein] + Hexanoyl-[acp]  (intracellular)
   Genes: NMBM04240196_0228 or NMBM04240196_0532

35. Hexanoyl-[acyl-carrier protein]:oxoacyl- and enoyl-reducing and thioester-hydrolysing), EC 1.3.1.10, 2.3.1.85
   H(+) + trans-Hex-2-enoyl-[acp] + NADPH <=> Hexanoyl-[acp] + NADP(+)  (intracellular)
   Genes: NMBM04240196_0344

36. Octanoyl-[acyl-carrier protein]:malonyl-CoA C-acyltransferase(decarboxylating, oxoacyl- and enoyl-reducing and thioester-hydrolysing), EC 1.3.1.10, 2.3.1.85
   H(+) + trans-Oct-2-enoyl-[acp] + NADPH <=> NADP(+) + octanoyl-[acyl-carrier protein]  (intracellular)
   Genes: NMBM04240196_0344

37. Butyryl-[acyl-carrier protein]:malonyl-CoA C-acyltransferase(decarboxylating, oxoacyl- and enoyl-reducing and thioester-hydrolysing), EC 1.3.1.10
   H(+) + But-2-enoyl-[acyl-carrier protein] + NADPH <=> Butyryl-[acp] + NADP(+)  (intracellular)
   Genes: NMBM04240196_0344

38. butyryl-[acyl-carrier protein]:malonyl-[acyl-carrier-protein] C-acyltransferase (decarboxylating), EC 2.3.1.179, 2.3.1.180, 2.3.1.41, 2.3.1.85, 2.3.1.86
   CO(2) + 3-Oxohexanoyl-[acp] + holo-[acyl-carrier protein] <=> carboxyacetyl-[acyl-carrier protein] + Butyryl-[acp]  (intracellular)
   Genes: NMBM04240196_0228 or NMBM04240196_0532

39. Butyryl-[acyl-carrier protein]:malonyl-CoA C-acyltransferase(decarboxylating, oxoacyl- and enoyl-reducing), EC 1.3.1.9, 2.3.1.86
   H(+) + NADH(2-) + But-2-enoyl-[acyl-carrier protein] <=> Butyryl-[acp] + NAD(+)  (intracellular)
   Genes: NMBM04240196_0344

40. Octanoyl-[acyl-carrier protein]:malonyl-[acyl-carrier-protein] C-acyltransferase (decarboxylating), EC 2.3.1.179, 2.3.1.180, 2.3.1.41, 2.3.1.85, 2.3.1.86
   CO(2) + 3-Oxodecanoyl-[acp] + holo-[acyl-carrier protein] <=> carboxyacetyl-[acyl-carrier protein] + octanoyl-[acyl-carrier protein]  (intracellular)
   Genes: NMBM04240196_0228 or NMBM04240196_0532

41. Malonyl-CoA:[acyl-carrier-protein] S-malonyltransferase, EC 2.3.1.0, 2.3.1.39, 2.3.1.85, 2.3.1.86
   CoA + carboxyacetyl-[acyl-carrier protein] <=> malonyl-CoA(5-) + holo-[acyl-carrier protein]  (intracellular)
   Genes: NMBM04240196_1854

42. Acetyl-CoA:carbon-dioxide ligase (ADP-forming), EC 6.4.1.2
   H(+) + malonyl-CoA(5-) + ADP + phosphate <=> acetyl-CoA(4-) + ATP + bicarbonate  (intracellular)
   Genes: NMBM04240196_1023 or NMBM04240196_1488 or NMBM04240196_1799 or NMBM04240196_1800

43. Palmitate:CoA ligase (AMP-forming), EC 6.2.1.12, 6.2.1.3
   diphosphate(3-) + AMP + palmitoyl-CoA <=> palmitate + CoA + ATP  (intracellular)
   Genes: NMBM04240196_0674 or NMBM04240196_0925

Genes: NMBM04240196_0344, NMBM04240196_0186, NMBM04240196_0228, NMBM04240196_0532, NMBM04240196_1857, NMBM04240196_1852, NMBM04240196_1854, NMBM04240196_0674, NMBM04240196_0925, NMBM04240196_1023, NMBM04240196_1488, NMBM04240196_1799, NMBM04240196_1800

Subsystem: Fatty acid biosynthesis